A KEGG organism pathway
Organism: Burkholderia pseudomallei 1106a (Prokaryotes > Bacteria > Betaproteobacteria > Burkholderia)
Genes are placed on KEGG's reference pathway by orthology. The organism may not use every step.
Only part of this genome's gene assignments is listed here. (part 6 of 8)

[Further reactions]
D-glycero-alpha-D-manno-Heptose 1-phosphate <=> GDP-D-glycero-alpha-D-manno-heptose. D-glycero-alpha-D-manno-Heptose 1-phosphate + GTP <=> GDP-D-glycero-alpha-D-manno-heptose + Diphosphate (R09772, EC 2.7.7.71). Catalysed by D-glycero-alpha-D-manno-heptose 1-phosphate guanylyltransferase: wcbM (BURPS1106A_3276).
Prephenate <=> L-Arogenate. Oxaloacetate + L-Arogenate <=> L-Aspartate + Prephenate (R01731, EC 2.6.1.57). Catalysed by aromatic-amino-acid transaminase: aspC, tyrB.
alpha-D-Glucose 6-phosphate <=> D-Glucose 1-phosphate. D-Glucose 1-phosphate <=> alpha-D-Glucose 6-phosphate (R00959, EC 5.4.2.2). Catalysed by phosphomannomutase / phosphoglucomutase: BURPS1106A_3119.
Benzaldehyde <=> Benzoate. Benzaldehyde + NAD+ + H2O <=> Benzoate + NADH + H+ (R01419, EC 1.2.1.28). Catalysed by benzaldehyde dehydrogenase (NAD): BURPS1106A_0891.
L-Arogenate <=> L-Phenylalanine. L-Arogenate <=> L-Phenylalanine + H2O + CO2 (R00691, EC 4.2.1.51, 4.2.1.91). Catalysed by cyclohexadienyl dehydratase: pheC; chorismate mutase / prephenate dehydratase: pheA.
N-Acylsphingosine <=> Glucosylceramide. UDP-glucose + N-Acylsphingosine <=> UDP + Glucosylceramide (R01497, EC 2.4.1.80). Catalysed by ceramide glucosyltransferase: BURPS1106A_2797.
Sphingosine 1-phosphate <=> Ethanolamine phosphate. Sphingosine 1-phosphate <=> Ethanolamine phosphate + Hexadecenal (R06516, EC 4.1.2.27). Catalysed by sphinganine-1-phosphate aldolase: BURPS1106A_A2756, BURPS1106A_A2761.
Starch <=> D-Glucose 1-phosphate. Starch + Orthophosphate <=> Amylose + D-Glucose 1-phosphate (R02111, EC 2.4.1.1). Catalysed by 4-alpha-glucanotransferase: malQ (BURPS1106A_1563).
D-Glucose 1-phosphate <=> D-Glucose 6-phosphate (R08639, EC 5.4.2.2). Catalysed by phosphomannomutase / phosphoglucomutase: BURPS1106A_3119.
UDP-N-acetyl-alpha-D-glucosamine <=> UDP-N-acetyl-D-mannosamine (R00420, EC 5.1.3.14). Catalysed by UDP-N-acetylglucosamine 2-epimerase (non-hydrolysing): BURPS1106A_A2748.
Hexadecanoic acid <=> Palmitoyl-CoA. ATP + Hexadecanoic acid + CoA <=> AMP + Palmitoyl-CoA + Diphosphate (R01280, EC 6.2.1.3). Catalysed by long-chain-fatty-acid---CoA ligase: BURPS1106A_0916, fadD (BURPS1106A_1803), BURPS1106A_3563, BURPS1106A_A2780.
Ubiquinone + NADH + H+ => Ubiquinol + NAD+. Ubiquinone + NADH + H+ + 4 H+ <=> Ubiquinol + NAD+ + 4 H+ (R11945, EC 7.1.1.2). Catalysed by NADH-quinone oxidoreductase subunit A: nuoA (BURPS1106A_1299); NADH-quinone oxidoreductase subunit C: nuoC (BURPS1106A_1301); NADH-quinone oxidoreductase subunit D: nuoD (BURPS1106A_1302); NADH-quinone oxidoreductase subunit E: nuoE (BURPS1106A_1303); NADH-quinone oxidoreductase subunit F: nuoF (BURPS1106A_1304); NADH-quinone oxidoreductase subunit G: nuoG (BURPS1106A_1305); NADH-quinone oxidoreductase subunit H: nuoH (BURPS1106A_1306); NADH-quinone oxidoreductase subunit I: nuoI (BURPS1106A_1307); NADH-quinone oxidoreductase subunit J: nuoJ (BURPS1106A_1308); NADH-quinone oxidoreductase subunit K: nuoK (BURPS1106A_1309); NADH-quinone oxidoreductase subunit L: nuoL (BURPS1106A_1310); NADH-quinone oxidoreductase subunit M: nuoM (BURPS1106A_1311); NADH-quinone oxidoreductase subunit N: nuoN (BURPS1106A_1312).
D-Ribose 5-phosphate <=> 5-Phospho-alpha-D-ribose 1-diphosphate. ATP + D-Ribose 5-phosphate <=> AMP + 5-Phospho-alpha-D-ribose 1-diphosphate (R01049, EC 2.7.6.1). Catalysed by ribose-phosphate pyrophosphokinase: prs (BURPS1106A_0585).
Anthranilate <=> Catechol. Anthranilate + Oxygen + NADH + H+ <=> Catechol + Ammonia + CO2 + NAD+ (R00823, EC 1.14.12.1). Catalysed by anthranilate 1,2-dioxygenase ferredoxin reductase component: BURPS1106A_A2560.
Anthranilate <=> Catechol. Anthranilate + Oxygen + NADPH + H+ <=> Catechol + Ammonia + CO2 + NADP+ (R00825, EC 1.14.12.1). Catalysed by anthranilate 1,2-dioxygenase ferredoxin reductase component: BURPS1106A_A2560.
2-Oxoadipate <=> Glutaryl-CoA. 2-Oxoadipate + CoA + NAD+ <=> Glutaryl-CoA + CO2 + NADH + H+ (R01933, EC 1.2.1.-). Catalysed by dihydrolipoyl dehydrogenase: lpdA; 2-oxoglutarate dehydrogenase E2 component (dihydrolipoamide succinyltransferase): sucB.
3-Dehydroshikimate <=> 3,4-Dihydroxybenzoate. 3-Dehydroshikimate <=> 3,4-Dihydroxybenzoate + H2O (R01627, EC 4.2.1.118). Catalysed by 3-dehydroshikimate dehydratase: hppD (BURPS1106A_A0481).
Malonyl-[acyl-carrier protein] + Hexadecanoyl-[acp] <=> 3-Oxostearoyl-[acp]. Hexadecanoyl-[acp] + Malonyl-[acyl-carrier protein] <=> 3-Oxostearoyl-[acp] + Acyl-carrier protein + CO2 (R07762, EC 2.3.1.179). Catalysed by 3-oxoacyl-[acyl-carrier-protein] synthase II: fabF.
3-Oxostearoyl-[acp] <=> (3R)-3-Hydroxyoctadecanoyl-[acyl-carrier protein]. 3-Oxostearoyl-[acp] + NADPH + H+ <=> (3R)-3-Hydroxyoctadecanoyl-[acyl-carrier protein] + NADP+ (R07763, EC 1.1.1.100). Catalysed by 3-oxoacyl-[acyl-carrier protein] reductase: BURPS1106A_1243, BURPS1106A_A1197.
(3R)-3-Hydroxyoctadecanoyl-[acyl-carrier protein] <=> (2E)-Octadecenoyl-[acp]. (3R)-3-Hydroxyoctadecanoyl-[acyl-carrier protein] <=> (2E)-Octadecenoyl-[acp] + H2O (R07764, EC 2.3.1.-, 4.2.1.-). Catalysed by 3-hydroxyacyl-[acyl-carrier-protein] dehydratase: fabZ.
Retinol <=> Retinal. Retinol + NAD+ <=> Retinal + NADH + H+ (R02124, EC 1.1.1.1). Catalysed by alcohol dehydrogenase, propanol-preferring: BURPS1106A_A2642.
CoA <=> Acyl-carrier protein. CoA + Apo-[acyl-carrier protein] <=> Adenosine 3',5'-bisphosphate + Acyl-carrier protein (R01625, EC 2.7.8.7). Catalysed by holo-[acyl-carrier protein] synthase: acpS (BURPS1106A_2836).
Acetoacetyl-CoA <=> Acetoacetate. Succinyl-CoA + Acetoacetate <=> Succinate + Acetoacetyl-CoA (R00410, EC 2.8.3.5). Catalysed by 3-oxoacid CoA-transferase subunit A: BURPS1106A_1725.
3-Oxopropanoate <=> beta-Alanine. beta-Alanine + 2-Oxoglutarate <=> 3-Oxopropanoate + L-Glutamate (R00908, EC 2.6.1.19). Catalysed by 4-aminobutyrate aminotransferase: gabT.
Propanoyl-CoA <=> Enzyme N6-(S-propyldihydrolipoyl)lysine. Propanoyl-CoA + Enzyme N6-(dihydrolipoyl)lysine <=> CoA + Enzyme N6-(S-propyldihydrolipoyl)lysine (R10998, EC 2.3.1.168). Catalysed by 2-oxoisovalerate dehydrogenase E2 component (dihydrolipoyl transacylase): BURPS1106A_A3065.
L-Glutamate <=> L-Glutamine. L-Glutamine + H2O <=> L-Glutamate + Ammonia (R00256, EC 3.5.1.2, 6.3.5.5). Catalysed by glutaminase: glsA (BURPS1106A_A0842); carbamoyl-phosphate synthase large subunit: carB; carbamoyl-phosphate synthase small subunit: carA.
L-Glutamate <=> D-Glutamate (R00260, EC 5.1.1.3). Catalysed by glutamate racemase: murI (BURPS1106A_A0524).
2-Oxoglutarate <=> L-Glutamate. 2 L-Glutamate + NADP+ <=> L-Glutamine + 2-Oxoglutarate + NADPH + H+ (R00114, EC 1.4.1.13). Catalysed by glutamate synthase (NADPH) large chain: gltB; glutamate synthase (NADPH) small chain: gltD.
L-Glutamate <=> (S)-1-Pyrroline-5-carboxylate. (S)-1-Pyrroline-5-carboxylate + NAD+ + 2 H2O <=> L-Glutamate + NADH + H+ (R00707, EC 1.2.1.88). Catalysed by RHH-type transcriptional regulator, proline utilization regulon repressor / proline dehydrogenase / delta 1-pyrroline-5-carboxylate dehydrogenase: putA.
2-Oxoglutarate <=> L-Glutamate. L-Glutamate + NAD+ + H2O <=> 2-Oxoglutarate + Ammonia + NADH + H+ (R00243, EC 1.4.1.3). Catalysed by glutamate dehydrogenase (NAD(P)+): BURPS1106A_3432.
Glyoxylate <=> 2-Hydroxy-3-oxopropanoate. 2 Glyoxylate <=> 2-Hydroxy-3-oxopropanoate + CO2 (R00013, EC 4.1.1.47). Catalysed by tartronate-semialdehyde synthase: gcl (BURPS1106A_2299).
2-Hydroxy-3-oxopropanoate <=> 2-Dehydro-3-deoxy-D-glucarate. 2-Hydroxy-3-oxopropanoate + Pyruvate <=> 2-Dehydro-3-deoxy-D-glucarate (R03277, EC 4.1.2.20). Catalysed by 2-dehydro-3-deoxyglucarate aldolase: BURPS1106A_0175.
Glyoxylate <=> Glycolate. Glycolate + NADP+ <=> Glyoxylate + NADPH + H+ (R00465, EC 1.1.1.79). Catalysed by glyoxylate/hydroxypyruvate/2-ketogluconate reductase: tkrA, BURPS1106A_2870; glyoxylate/hydroxypyruvate reductase: ghrA.
L-erythro-4-Hydroxyglutamate <=> L-1-Pyrroline-3-hydroxy-5-carboxylate. L-1-Pyrroline-3-hydroxy-5-carboxylate + NAD+ + 2 H2O <=> L-erythro-4-Hydroxyglutamate + NADH + H+ (R04444, EC 1.2.1.88). Catalysed by RHH-type transcriptional regulator, proline utilization regulon repressor / proline dehydrogenase / delta 1-pyrroline-5-carboxylate dehydrogenase: putA.
L-erythro-4-Hydroxyglutamate <=> L-1-Pyrroline-3-hydroxy-5-carboxylate. L-1-Pyrroline-3-hydroxy-5-carboxylate + NADP+ + 2 H2O <=> L-erythro-4-Hydroxyglutamate + NADPH + H+ (R04445, EC 1.2.1.88). Catalysed by RHH-type transcriptional regulator, proline utilization regulon repressor / proline dehydrogenase / delta 1-pyrroline-5-carboxylate dehydrogenase: putA.
L-erythro-4-Hydroxyglutamate <=> L-4-Hydroxyglutamate semialdehyde. L-erythro-4-Hydroxyglutamate + NADH + H+ <=> L-4-Hydroxyglutamate semialdehyde + NAD+ + H2O (R05051, EC 1.2.1.88). Catalysed by RHH-type transcriptional regulator, proline utilization regulon repressor / proline dehydrogenase / delta 1-pyrroline-5-carboxylate dehydrogenase: putA.
(4R)-4-Hydroxy-2-oxoglutarate <=> L-erythro-4-Hydroxyglutamate. D-Aspartate + (4R)-4-Hydroxy-2-oxoglutarate <=> Oxaloacetate + L-erythro-4-Hydroxyglutamate (R05053, EC 2.6.1.21). Catalysed by D-alanine transaminase: dat (BURPS1106A_0459).
Glyoxylate <=> Glycolate. Glycolate + Acceptor <=> Glyoxylate + Reduced acceptor (R00476, EC 1.1.99.14). Catalysed by glycolate dehydrogenase FAD-linked subunit: BURPS1106A_3330; glycolate dehydrogenase FAD-binding subunit: glcE; glycolate dehydrogenase iron-sulfur subunit: glcF.
Pyridoxine <=> Pyridoxine phosphate. ATP + Pyridoxine <=> ADP + Pyridoxine phosphate (R01909, EC 2.7.1.35). Catalysed by pyridoxine kinase: pdxY (BURPS1106A_2802).
Hydroxypyruvate <=> 2-Hydroxy-3-oxopropanoate (R01394, EC 5.3.1.22). Catalysed by hydroxypyruvate isomerase: hyi (BURPS1106A_2300).
Glycine <=> L-2-Amino-3-oxobutanoic acid. Acetyl-CoA + Glycine <=> CoA + L-2-Amino-3-oxobutanoic acid (R00371, EC 2.3.1.29). Catalysed by glycine C-acetyltransferase: kbl (BURPS1106A_A0005).
Glycine <=> L-Threonine. L-Threonine <=> Glycine + Acetaldehyde (R00751, EC 4.1.2.48). Catalysed by threonine aldolase: BURPS1106A_2023.
L-Threonine <=> L-2-Amino-3-oxobutanoic acid. L-Threonine + NAD+ <=> L-2-Amino-3-oxobutanoic acid + NADH + H+ (R01465, EC 1.1.1.103). Catalysed by threonine 3-dehydrogenase: tdh (BURPS1106A_A0006).
Ammonia <=> Carbamoyl phosphate. ATP + Ammonia + HCO3- <=> ADP + Carbamoyl phosphate + H2O (R00150, EC 2.7.2.2). Catalysed by carbamate kinase: arcC (BURPS1106A_1984).
Pyruvate <=> (S)-Lactate. (S)-Lactate + 2 Ferricytochrome c <=> Pyruvate + 2 Ferrocytochrome c + 2 H+ (R00196, EC 1.1.2.3). Catalysed by L-lactate dehydrogenase (cytochrome): BURPS1106A_A2872.
Acetate <=> Acetyl adenylate. ATP + Acetate <=> Diphosphate + Acetyl adenylate (R00316, EC 6.2.1.1). Catalysed by acetyl-CoA synthetase: BURPS1106A_1539, acsA, BURPS1106A_A0827.
Acetyl adenylate <=> Acetyl-CoA. Acetyl adenylate + CoA <=> AMP + Acetyl-CoA (R00236, EC 6.2.1.1). Catalysed by acetyl-CoA synthetase: BURPS1106A_1539, acsA, BURPS1106A_A0827.
Acetaldehyde <=> Acetate. Acetaldehyde + NAD+ + H2O <=> Acetate + NADH + H+ (R00710, EC 1.2.1.3). Catalysed by aldehyde dehydrogenase (NAD+): BURPS1106A_1083.
Acetaldehyde <=> Acetate. Acetaldehyde + NADP+ + H2O <=> Acetate + NADPH + H+ (R00711, EC 1.2.1.-). Catalysed by aldehyde dehydrogenase: eutE (BURPS1106A_4008).
Phosphonoacetaldehyde <=> Phosphonoacetate. Phosphonoacetaldehyde + NAD+ + H2O <=> Phosphonoacetate + NADH + H+ (R04251, EC 1.2.1.-). Catalysed by phosphonoacetaldehyde dehydrogenase: BURPS1106A_A0492, BURPS1106A_A0815.
Phosphonoacetate <=> Acetate. Phosphonoacetate + H2O <=> Acetate + Orthophosphate (R00318, EC 3.11.1.2). Catalysed by phosphonoacetate hydrolase: phnA (BURPS1106A_A0491).
Methylphosphonate <=> alpha-D-Ribose 1-methylphosphonate 5-triphosphate. ATP + Methylphosphonate <=> alpha-D-Ribose 1-methylphosphonate 5-triphosphate + Adenine (R10185, EC 2.7.8.37). Catalysed by alpha-D-ribose 1-methylphosphonate 5-triphosphate synthase subunit PhnL: phnL (BURPS1106A_3340); alpha-D-ribose 1-methylphosphonate 5-triphosphate synthase subunit PhnI: phnI (BURPS1106A_3343); alpha-D-ribose 1-methylphosphonate 5-triphosphate synthase subunit PhnH: phnH (BURPS1106A_3344); alpha-D-ribose 1-methylphosphonate 5-triphosphate synthase subunit PhnG: phnG (BURPS1106A_3345).
alpha-D-Ribose 1-methylphosphonate 5-triphosphate <=> alpha-D-Ribose 1-methylphosphonate 5-phosphate. alpha-D-Ribose 1-methylphosphonate 5-triphosphate + H2O <=> alpha-D-Ribose 1-methylphosphonate 5-phosphate + Diphosphate (R10186, EC 3.6.1.63). Catalysed by alpha-D-ribose 1-methylphosphonate 5-triphosphate diphosphatase: phnM (BURPS1106A_3339).
alpha-D-Ribose 1-methylphosphonate 5-phosphate <=> alpha-D-Ribose 1,2-cyclic phosphate 5-phosphate. alpha-D-Ribose 1-methylphosphonate 5-phosphate + S-Adenosyl-L-methionine + Reduced acceptor <=> alpha-D-Ribose 1,2-cyclic phosphate 5-phosphate + Methane + L-Methionine + 5'-Deoxyadenosine + Acceptor (R10204, EC 4.7.1.1). Catalysed by alpha-D-ribose 1-methylphosphonate 5-phosphate C-P lyase: phnJ (BURPS1106A_3342).
D-Ribose 1,5-bisphosphate <=> 5-Phospho-alpha-D-ribose 1-diphosphate. D-Ribose 1,5-bisphosphate + ATP <=> 5-Phospho-alpha-D-ribose 1-diphosphate + ADP (R06836, EC 2.7.4.23). Catalysed by ribose 1,5-bisphosphokinase: phnN (BURPS1106A_3349).
Acetyl phosphate <=> Acetate. Acetyl phosphate + H2O <=> Acetate + Orthophosphate (R00317, EC 3.6.1.7). Catalysed by acylphosphatase: acyP (BURPS1106A_A2922).
Pyruvate <=> Acetyl-CoA. Pyruvate + CoA + NAD+ <=> Acetyl-CoA + CO2 + NADH + H+ (R00209, EC 1.2.1.104). Catalysed by pyruvate dehydrogenase E1 component: pdhA (BURPS1106A_2667), BURPS1106A_A2324; dihydrolipoyl dehydrogenase: lpdA; pyruvate dehydrogenase E2 component (dihydrolipoyllysine-residue acetyltransferase): pdhB (BURPS1106A_2666).
Pyruvate <=> L-Cysteine. L-Cysteine + H2O <=> Hydrogen sulfide + Pyruvate + Ammonia (R00782, EC 4.4.1.13). Catalysed by cysteine-S-conjugate beta-lyase: metC.
L-Cystine <=> Thiocysteine. L-Cystine + H2O <=> Pyruvate + Ammonia + Thiocysteine (R02408, EC 4.4.1.13). Catalysed by cysteine-S-conjugate beta-lyase: metC.
Pyruvate <=> D-Alanine. D-Alanine + 2-Oxoglutarate <=> Pyruvate + D-Glutamate (R01148, EC 2.6.1.21). Catalysed by D-alanine transaminase: dat.
D-Alanine <=> D-Alanyl-D-alanine. ATP + 2 D-Alanine <=> ADP + Orthophosphate + D-Alanyl-D-alanine (R01150, EC 6.3.2.4). Catalysed by D-alanine-D-alanine ligase: ddlB (BURPS1106A_3548).
Pyruvate <=> D-Alanine. D-Amino acid + Pyruvate <=> 2-Oxo acid + D-Alanine (R01344, EC 2.6.1.21). Catalysed by D-alanine transaminase: dat.
Pyruvate <=> Mercaptopyruvate. Mercaptopyruvate + Thioredoxin <=> Hydrogen sulfide + Pyruvate + Thioredoxin disulfide (R03105, EC 2.8.1.2). Catalysed by thiosulfate/3-mercaptopyruvate sulfurtransferase: BURPS1106A_A2397.
D-Cysteine <=> Pyruvate. D-Cysteine + H2O <=> Hydrogen sulfide + Ammonia + Pyruvate (R01874, EC 4.4.1.15). Catalysed by D-cysteine desulfhydrase: dcyD (BURPS1106A_3059), BURPS1106A_A1590.
L-Cysteine + [Enzyme]-cysteine <=> [Enzyme]-S-sulfanylcysteine. [Enzyme]-cysteine + L-Cysteine <=> [Enzyme]-S-sulfanylcysteine + L-Alanine (R07460, EC 2.8.1.7). Catalysed by cysteine desulfurase: iscS (BURPS1106A_2655), iscS-2 (BURPS1106A_A2865).
Methylglyoxal <=> Hydroxyacetone. Methylglyoxal + NADPH + H+ <=> Hydroxyacetone + NADP+ (R02528, EC 1.1.1.-). Catalysed by NADP-dependent alcohol dehydrogenase: BURPS1106A_A1693.
Phosphoenolpyruvate <=> Pyruvate. Nucleoside triphosphate + Pyruvate <=> NDP + Phosphoenolpyruvate (R02320, EC 2.7.1.40). Catalysed by pyruvate kinase: pyk.
Oxaloacetate <=> L-Aspartate. L-Aspartate + H2O + Oxygen <=> Oxaloacetate + Ammonia + Hydrogen peroxide (R00357, EC 1.4.3.16). Catalysed by L-aspartate oxidase: nadB.
2-Oxoglutarate <=> Succinyl-CoA. 2-Oxoglutarate + CoA + NAD+ <=> Succinyl-CoA + CO2 + NADH + H+ (R08549, EC 1.2.1.105). Catalysed by 2-oxoglutarate dehydrogenase E1 component: sucA; dihydrolipoyl dehydrogenase: lpdA; 2-oxoglutarate dehydrogenase E2 component (dihydrolipoamide succinyltransferase): sucB.
D-Glutamate <=> D-Glutamine. D-Glutamine + H2O <=> D-Glutamate + Ammonia (R01579, EC 3.5.1.2). Catalysed by glutaminase: glsA.
(3S)-Citramalyl-CoA <=> Itaconyl-CoA. (3S)-Citramalyl-CoA <=> Itaconyl-CoA + H2O (R02491, EC 4.2.1.56). Catalysed by itaconyl-CoA hydratase: BURPS1106A_A2221.
trans,trans-Farnesyl diphosphate <=> Squalene. 2 trans,trans-Farnesyl diphosphate + NADPH + H+ <=> Squalene + 2 Diphosphate + NADP+ (R06223, EC 2.5.1.21). Catalysed by farnesyl-diphosphate farnesyltransferase: BURPS1106A_A0327.
Long-chain acyl-[acyl-carrier protein] <=> 5'-Methylthioadenosine. Acyl-[acyl-carrier protein] + S-Adenosyl-L-methionine <=> Acyl-carrier protein + 5'-Methylthioadenosine + N-Acyl-L-homoserine lactone (R08940, EC 2.3.1.184). Catalysed by acyl homoserine lactone synthase: bpsI (BURPS1106A_A1221), BURPS1106A_A1577; acyl homoserine lactone synthase: bpmI (BURPS1106A_A2129).
Succinate semialdehyde <=> 2,4-Dihydroxyhept-2-enedioate. Succinate semialdehyde + Pyruvate <=> 2,4-Dihydroxyhept-2-enedioate (R01647, EC 4.1.2.52). Catalysed by 4-hydroxy-2-oxoheptanedioate aldolase: hpaI (BURPS1106A_A0945).
2-Methylpropanoyl-CoA <=> 2-Methylprop-2-enoyl-CoA. 2-Methylpropanoyl-CoA + Acceptor <=> 2-Methylprop-2-enoyl-CoA + Reduced acceptor (R02661, EC 1.3.8.7). Catalysed by acyl-CoA dehydrogenase: BURPS1106A_0655, BURPS1106A_A2516.
(S)-3-Hydroxyisobutyrate <=> (S)-Methylmalonate semialdehyde. (S)-3-Hydroxyisobutyrate + NAD+ <=> (S)-Methylmalonate semialdehyde + NADH + H+ (R05066, EC 1.1.1.31). Catalysed by 3-hydroxyisobutyrate dehydrogenase: mmsB (BURPS1106A_A0829).
(S)-Methylmalonate semialdehyde <=> Propanoyl-CoA. (S)-Methylmalonate semialdehyde + CoA + NAD+ <=> Propanoyl-CoA + CO2 + NADH + H+ (R00935, EC 1.2.1.27). Catalysed by malonate-semialdehyde dehydrogenase (acetylating) / methylmalonate-semialdehyde dehydrogenase: mmsA_1, mmsA_2, mmsA_3.
(S)-Methylmalonate semialdehyde <=> Methylmalonate. (S)-Methylmalonate semialdehyde + NAD+ + H2O <=> Methylmalonate + NADH + H+ (R03869, EC 1.2.1.3). Catalysed by aldehyde dehydrogenase (NAD+): BURPS1106A_1083.
2-Methylpropanoyl-CoA <=> [Dihydrolipoyllysine-residue (2-methylpropanoyl)transferase] S-(2-methylpropanoyl)dihydrolipoyllysine. 2-Methylpropanoyl-CoA + Enzyme N6-(dihydrolipoyl)lysine <=> CoA + [Dihydrolipoyllysine-residue (2-methylpropanoyl)transferase] S-(2-methylpropanoyl)dihydrolipoyllysine (R02662, EC 2.3.1.168). Catalysed by 2-oxoisovalerate dehydrogenase E2 component (dihydrolipoyl transacylase): BURPS1106A_A3065.
D-Phenylalanine <=> Phenylpyruvate. D-Phenylalanine + H2O + Quinone <=> Phenylpyruvate + Ammonia + Hydroquinone (R01374, EC 1.4.5.1). Catalysed by D-amino-acid dehydrogenase: BURPS1106A_2925, BURPS1106A_A0215.
Phenylpyruvate <=> 2-Hydroxyphenylacetate. Phenylpyruvate + Oxygen <=> 2-Hydroxyphenylacetate + CO2 (R01372, EC 1.13.11.27). Catalysed by 4-hydroxyphenylpyruvate dioxygenase: hppD.
D-Phenylalanine <=> Phenylpyruvate. D-Phenylalanine + 2-Oxoglutarate <=> Phenylpyruvate + D-Glutamate (R01582, EC 2.6.1.21). Catalysed by D-alanine transaminase: dat.
2-Phenylacetamide <=> Phenylacetic acid. 2-Phenylacetamide + H2O <=> Phenylacetic acid + Ammonia (R02540, EC 3.5.1.4). Catalysed by amidase: BURPS1106A_3916.
Phenylacetic acid <=> Phenylacetaldehyde. Phenylacetaldehyde + NAD+ + H2O <=> Phenylacetic acid + NADH + H+ (R02536, EC 1.2.1.39). Catalysed by phenylacetaldehyde dehydrogenase: feaB (BURPS1106A_0057).
L-Phenylalanine <=> 2-Phenylacetamide. L-Phenylalanine + Oxygen <=> 2-Phenylacetamide + CO2 (R00698, EC 1.11.1.21). Catalysed by catalase-peroxidase: katG (BURPS1106A_3356).
L-Phenylalanine <=> L-Tyrosine. Tetrahydrobiopterin + L-Phenylalanine + Oxygen <=> Dihydrobiopterin + L-Tyrosine + H2O (R01795, EC 1.14.16.1). Catalysed by phenylalanine-4-hydroxylase: phhA (BURPS1106A_4075).
4-Hydroxyphenylacetaldehyde <=> 4-Hydroxyphenylacetate. 4-Hydroxyphenylacetaldehyde + NAD+ + H2O <=> 4-Hydroxyphenylacetate + NADH + H+ (R02695, EC 1.2.1.39). Catalysed by phenylacetaldehyde dehydrogenase: feaB.
Mandelonitrile <=> Prunasin. Prunasin + H2O <=> Mandelonitrile + D-Glucose (R02558, EC 3.2.1.21). Catalysed by beta-glucosidase: BURPS1106A_A2247.
Prunasin <=> Amygdalin. Prunasin + D-Glucose <=> Amygdalin + H2O (R02985, EC 3.2.1.21). Catalysed by beta-glucosidase: BURPS1106A_A2247.
Quercetin <=> Isoquercitrin. Isoquercitrin + H2O <=> Quercetin + beta-D-Glucose (R13065, EC 3.2.1.21). Catalysed by beta-glucosidase: BURPS1106A_A2247.
4-Hydroxy-3-methoxy-benzaldehyde <=> Vanillate. 4-Hydroxy-3-methoxy-benzaldehyde + NAD+ + H2O <=> Vanillate + NADH + H+ (R05699, EC 1.2.1.67). Catalysed by vanillin dehydrogenase: vdh (BURPS1106A_A1068).
4-Coumaryl alcohol <=> p-Hydroxyphenyl lignin (R04007, EC 1.11.1.21). Catalysed by catalase-peroxidase: katG.
Coniferyl alcohol <=> Guaiacyl lignin (R02596, EC 1.11.1.21). Catalysed by catalase-peroxidase: katG.
Sinapyl alcohol <=> Syringyl lignin (R03919, EC 1.11.1.21). Catalysed by catalase-peroxidase: katG.
Itaconate <=> Itaconyl-CoA. ATP + Itaconate + CoA <=> ADP + Orthophosphate + Itaconyl-CoA (R02404, EC 6.2.1.5). Catalysed by succinyl-CoA synthetase alpha subunit: sucD; succinyl-CoA synthetase beta subunit: sucC.
Glycerone phosphate <=> Methylglyoxal. Glycerone phosphate <=> Methylglyoxal + Orthophosphate (R01016, EC 4.2.3.3). Catalysed by methylglyoxal synthase: mgsA (BURPS1106A_1244).
2-Deoxy-5-keto-D-gluconic acid 6-phosphate <=> 2-Deoxy-5-keto-D-gluconic acid. 2-Deoxy-5-keto-D-gluconic acid + ATP <=> 2-Deoxy-5-keto-D-gluconic acid 6-phosphate + ADP (R05661, EC 2.7.1.92). Catalysed by 5-dehydro-2-deoxygluconokinase: iolC (BURPS1106A_1677).
GTP <=> Guanosine 3'-diphosphate 5'-triphosphate. ATP + GTP <=> AMP + Guanosine 3'-diphosphate 5'-triphosphate (R00429, EC 2.7.6.5). Catalysed by GTP pyrophosphokinase: relA (BURPS1106A_1733); GTP diphosphokinase / guanosine-3',5'-bis(diphosphate) 3'-diphosphatase: BURPS1106A_3013.
Guanosine 3'-diphosphate 5'-triphosphate <=> Guanosine 3',5'-bis(diphosphate). Guanosine 3'-diphosphate 5'-triphosphate + H2O <=> Guanosine 3',5'-bis(diphosphate) + Orthophosphate (R03409, EC 3.6.1.11, 3.6.1.40). Catalysed by exopolyphosphatase / guanosine-5'-triphosphate,3'-diphosphate pyrophosphatase: ppx (BURPS1106A_1524).
Guanosine 3',5'-bis(diphosphate) <=> GDP. Guanosine 3',5'-bis(diphosphate) + H2O <=> GDP + Diphosphate (R00336, EC 3.1.7.2). Catalysed by GTP diphosphokinase / guanosine-3',5'-bis(diphosphate) 3'-diphosphatase: BURPS1106A_3013.
GDP <=> GTP. GTP + Pyruvate <=> GDP + Phosphoenolpyruvate (R00430, EC 2.7.1.40). Catalysed by pyruvate kinase: pyk.
GTP <=> 3',5'-Cyclic GMP. GTP <=> 3',5'-Cyclic GMP + Diphosphate (R00434, EC 4.6.1.1). Catalysed by adenylate cyclase: BURPS1106A_0757.
Guanine <=> GMP. GMP + Diphosphate <=> Guanine + 5-Phospho-alpha-D-ribose 1-diphosphate (R01229, EC 2.4.2.8). Catalysed by hypoxanthine phosphoribosyltransferase: BURPS1106A_3518.
Xanthine <=> Xanthosine 5'-phosphate. Xanthosine 5'-phosphate + Diphosphate <=> Xanthine + 5-Phospho-alpha-D-ribose 1-diphosphate (R02142, EC 2.4.2.8). Catalysed by hypoxanthine phosphoribosyltransferase: BURPS1106A_3518.
Xanthosine 5'-phosphate <=> Xanthosine. Xanthosine 5'-phosphate + H2O <=> Xanthosine + Orthophosphate (R02719, EC 3.1.3.5). Catalysed by 5'/3'-nucleotidase: surE.
dGTP <=> dGMP. dGTP + H2O <=> dGMP + Diphosphate (R01855, EC 3.6.1.-). Catalysed by XTP/dITP diphosphohydrolase: yggV (BURPS1106A_3018).
dGTP <=> Deoxyguanosine. dGTP + H2O <=> Deoxyguanosine + Triphosphate (R01856, EC 3.1.5.1). Catalysed by dGTPase: BURPS1106A_3756.
Deoxyguanosine <=> dGMP. dGMP + H2O <=> Deoxyguanosine + Orthophosphate (R01968, EC 3.1.3.5). Catalysed by 5'/3'-nucleotidase: surE.
GTP <=> dGTP. GTP + Formate <=> dGTP + CO2 + H2O (R11633, EC 1.1.98.6). Catalysed by ribonucleoside-triphosphate reductase (formate): nrdD (BURPS1106A_2742).
Dihydrofolate <=> Folate. Dihydrofolate + NAD+ <=> Folate + NADH + H+ (R02235, EC 1.5.1.3). Catalysed by dihydrofolate reductase: folA.
Folate <=> Tetrahydrofolate. Tetrahydrofolate + 2 NAD+ <=> Folate + 2 NADH + 2 H+ (R00937, EC 1.5.1.3). Catalysed by dihydrofolate reductase: folA.
Tetrahydrofolate <=> 10-Formyltetrahydrofolate. 10-Formyltetrahydrofolate + H2O <=> Formate + Tetrahydrofolate (R00944, EC 3.5.1.10). Catalysed by formyltetrahydrofolate deformylase: purU (BURPS1106A_0607), purU (BURPS1106A_A0751).
Tetrahydrofolate <=> 10-Formyltetrahydrofolate. L-Methionyl-tRNA + 10-Formyltetrahydrofolate <=> Tetrahydrofolate + N-Formylmethionyl-tRNA (R03940, EC 2.1.2.9). Catalysed by methionyl-tRNA formyltransferase: BURPS1106A_2277.
Tetrahydrofolate <=> 5,10-Methenyltetrahydrofolate. 5'-Phosphoribosylglycinamide + 5,10-Methenyltetrahydrofolate + H2O <=> 5'-Phosphoribosyl-N-formylglycinamide + Tetrahydrofolate (R04326, EC 2.1.2.2). Catalysed by phosphoribosylglycinamide formyltransferase 1: purN.
Folate <=> Tetrahydrofolate. Tetrahydrofolate + 2 NADP+ <=> Folate + 2 NADPH + 2 H+ (R00940, EC 1.5.1.3). Catalysed by dihydrofolate reductase: folA.
Dihydrofolate <=> Folate. Dihydrofolate + NADP+ <=> Folate + NADPH + H+ (R02236, EC 1.5.1.3). Catalysed by dihydrofolate reductase: folA.
L-Methionine <=> Methanethiol. O-Acetyl-L-homoserine + Methanethiol <=> L-Methionine + Acetate (R00651, EC 2.5.1.49). Catalysed by O-acetylhomoserine (thiol)-lyase: BURPS1106A_A0263.
Thiosulfate <=> Sulfite. Thiosulfate + Cyanide ion <=> Sulfite + Thiocyanate (R01931, EC 2.8.1.1). Catalysed by thiosulfate/3-mercaptopyruvate sulfurtransferase: BURPS1106A_A2397.
P1,P4-Bis(5'-adenosyl)tetraphosphate <=> ADP. P1,P4-Bis(5'-adenosyl)tetraphosphate + H2O <=> 2 ADP (R00125, EC 3.6.1.41). Catalysed by bis(5'-nucleosyl)-tetraphosphatase (symmetrical): apaH (BURPS1106A_3142).
AMP <=> Adenine. AMP + H2O <=> Adenine + D-Ribose 5-phosphate (R00182, EC 3.2.2.4). Catalysed by AMP nucleosidase: amn (BURPS1106A_A2416); pyrimidine/purine-5'-nucleotide nucleosidase: BURPS1106A_1271, BURPS1106A_A0356, BURPS1106A_A2404, BURPS1106A_A2614.
AMP <=> Adenosine. ATP + Adenosine <=> ADP + AMP (R00185, EC 2.7.1.20). Catalysed by adenosine kinase: BURPS1106A_3508.
Adenosine <=> Adenine. Adenosine + Orthophosphate <=> Adenine + alpha-D-Ribose 1-phosphate (R01561, EC 2.4.2.1). Catalysed by purine-nucleoside/S-methyl-5'-thioadenosine phosphorylase / adenosine deaminase: BURPS1106A_2204.
AMP <=> Adenine. AMP + Diphosphate <=> Adenine + 5-Phospho-alpha-D-ribose 1-diphosphate (R00190, EC 2.4.2.7). Catalysed by adenine phosphoribosyltransferase: apt (BURPS1106A_0604).
ATP <=> 3',5'-Cyclic AMP. ATP <=> 3',5'-Cyclic AMP + Diphosphate (R00089, EC 4.6.1.1). Catalysed by adenylate cyclase: BURPS1106A_0757.
3',5'-Cyclic AMP <=> AMP. 3',5'-Cyclic AMP + H2O <=> AMP (R00191, EC 3.1.4.53). Catalysed by 3',5'-cyclic-AMP phosphodiesterase: BURPS1106A_1412.
dATP <=> dADP. dATP + Pyruvate <=> dADP + Phosphoenolpyruvate (R01138, EC 2.7.1.40). Catalysed by pyruvate kinase: pyk.
dADP <=> dAMP. ATP + dAMP <=> ADP + dADP (R01547, EC 2.7.4.3). Catalysed by adenylate kinase: adk.
dAMP <=> Deoxyadenosine. dAMP + H2O <=> Deoxyadenosine + Orthophosphate (R02088, EC 3.1.3.5). Catalysed by 5'/3'-nucleotidase: surE.
ATP <=> dATP. ATP + Formate <=> dATP + CO2 + H2O (R11634, EC 1.1.98.6). Catalysed by ribonucleoside-triphosphate reductase (formate): nrdD.
Sulfite <=> Sulfate. Sulfite + Quinone + H2O <=> Sulfate + Hydroquinone (R11487, EC 1.8.5.6). Catalysed by sulfite dehydrogenase (quinone) subunit SoeC: BURPS1106A_A3108.
Methanesulfonic acid <=> Sulfite. Methanesulfonic acid + Reduced FMN + Oxygen <=> FMN + Sulfite + H2O + Formaldehyde (R10206, EC 1.14.14.34, 1.14.14.5). Catalysed by alkanesulfonate monooxygenase: msuD (BURPS1106A_1836).
L-Methionine <=> Methanethiol. L-Methionine + H2O <=> Methanethiol + Ammonia + 2-Oxobutanoate (R00654, EC 4.4.1.11). Catalysed by methionine-gamma-lyase: BURPS1106A_A1255.
L-Methionine <=> L-Methionine S-oxide. L-Methionine + Thioredoxin disulfide + H2O <=> L-Methionine S-oxide + Thioredoxin (R02025, EC 1.8.4.14). Catalysed by L-methionine (R)-S-oxide reductase: BURPS1106A_2823.
Cob(I)yrinate a,c diamide <=> Adenosyl cobyrinate a,c diamide. Cob(I)yrinate a,c diamide + ATP <=> Adenosyl cobyrinate a,c diamide + Triphosphate (R05220, EC 2.5.1.17). Catalysed by cob(I)alamin adenosyltransferase: BURPS1106A_3328; cob(I)alamin adenosyltransferase: BURPS1106A_1949.
1-(5'-Phosphoribosyl)-5-amino-4-imidazolecarboxamide <=> 5-Amino-4-imidazolecarboxyamide. 1-(5'-Phosphoribosyl)-5-amino-4-imidazolecarboxamide + Diphosphate <=> 5-Amino-4-imidazolecarboxyamide + 5-Phospho-alpha-D-ribose 1-diphosphate (R04378, EC 2.4.2.7). Catalysed by adenine phosphoribosyltransferase: apt.
Hypoxanthine <=> Adenine. Adenine + H2O <=> Hypoxanthine + Ammonia (R01244, EC 3.5.4.2). Catalysed by adenine deaminase: add (BURPS1106A_2976).
IMP <=> Hypoxanthine. IMP + Diphosphate <=> Hypoxanthine + 5-Phospho-alpha-D-ribose 1-diphosphate (R01132, EC 2.4.2.8). Catalysed by hypoxanthine phosphoribosyltransferase: BURPS1106A_3518.
Dimethylallyl diphosphate <=> tRNA containing 6-isopentenyladenosine. Dimethylallyl diphosphate + tRNA adenine <=> Diphosphate + tRNA containing 6-isopentenyladenosine (R01122, EC 2.5.1.75). Catalysed by tRNA dimethylallyltransferase: miaA (BURPS1106A_3298).

This pathway is Metabolic pathways - Burkholderia pseudomallei 1106a.
KEGG pathway bpl01100
